MAG1 (Sahak212/metabolic_models): trehalose degradation I (low osmolarity)
Organism: an organism or community that the file does not name
3 reactions.

reaction | equation | compartment | EC | gene rule | PMID
ATP:D-glucose 6-phosphotransferase | ATP + D-Glucose => H+ + ADP + D-glucose-6-phosphate | cytosol | 2.7.1.1, 2.7.1.2 | - | -
ATP:beta-D-glucose 6-phosphotransferase | ATP + beta-D-Glucose => H+ + ADP + beta-D-Glucose 6-phosphate | cytosol | 2.7.1.1, 2.7.1.2 | - | -
ATP:alpha-D-glucose 6-phosphotransferase | ATP + ALPHA-D-GLUCOSE => H+ + ADP + 6-O-phosphonato-alpha-D-glucopyranose | cytosol | 2.7.1.1, 2.7.1.2 | - | -